A KEGG organism pathway
Organism: Corynebacterium pseudotuberculosis I19 (Prokaryotes > Bacteria > Actinomycetota > Corynebacterium)
Projected from a reference pathway through KEGG orthologs, so not all of it need apply to this organism.

[Reactions]
  Dolichyl phosphate D-mannose + [Protein]-L-serine => (Man)1 (Ser/Thr)1. Dolichyl phosphate D-mannose + [Protein]-L-serine <=> Dolichyl phosphate + G13027 (R07620, EC 2.4.1.109). Catalysed by dolichyl-phosphate-mannose-protein mannosyltransferase: CPI19_08130.

This pathway is Mannose type O-glycan biosynthesis - Corynebacterium pseudotuberculosis I19.
KEGG pathway cpx00515
Class: Metabolism > Glycan biosynthesis and metabolism
